# Cardiolipin Biosynthesis CL(16:0/19:0/23:0/24:0) (SMP0206851)

Organism: Homo sapiens
Category: Metabolite Pathway / Metabolic

## Description
Cardiolipin (CL) is an important component of the inner mitochondrial membrane where it constitutes about 20% of the total lipid composition. It is essential for the optimal function of numerous enzymes that are involved in mitochondrial energy metabolism (Wikipedia). Cardiolipin biosynthesis occurs mainly in the mitochondria, but there also exists an alternative synthesis route for CDP-diacylglycerol that takes place in the endoplasmic reticulum. This second route may supplement this pathway. All membrane-localized enzymes are coloured dark green in the image. First, dihydroxyacetone phosphate (or glycerone phosphate) from glycolysis is used by the cytosolic enzyme glycerol-3-phosphate dehydrogenase [NAD(+)] to synthesize sn-glycerol 3-phosphate. Second, the mitochondrial outer membrane enzyme glycerol-3-phosphate acyltransferase esterifies an acyl-group to the sn-1 position of sn-glycerol 3-phosphate to form 1-acyl-sn-glycerol 3-phosphate (lysophosphatidic acid or LPA). Third, the enzyme 1-acyl-sn-glycerol-3-phosphate acyltransferase converts LPA into phosphatidic acid (PA or 1,2-diacyl-sn-glycerol 3-phosphate) by esterifying an acyl-group to the sn-2 position of the glycerol backbone. PA is then transferred to the inner mitochondrial membrane to continue cardiolipin synthesis. Fourth, magnesium-dependent phosphatidate cytidylyltransferase catalyzes the conversion of PA into CDP-diacylglycerol. Fifth, CDP-diacylglycerol--glycerol-3-phosphate 3-phosphatidyltransferase synthesizes phosphatidylglycerophosphate (PGP). Sixth, phosphatidylglycerophosphatase and protein-tyrosine phosphatase dephosphorylates PGP to form phosphatidylglycerol (PG). Last, cardiolipin synthase catalyzes the synthesis of cardiolipin by transferring a phosphatidyl group from a second CDP-diacylglycerol to PG. It requires a divalent metal cation cofactor.

## References
PMID 16678169, PMID 21173190, PMID 22409430, PMID 16460752, PMID 24549054, PMID 7772607, PMID 14702039, PMID 17974005